1138383.25 (emmamglass/ProbioticsAndWomensHealth): Retinol metabolism
Organism: Mycobacterium paraintracellulare
3 reactions and 20 genes.
The model file names no subsystems; reactions are grouped by the subsystem or pathway that their identifiers have in BiGG, VMH, KEGG or MetaCyc, so a group may be only a fragment of its pathway.
Identifiers like myv:G155_19095 are KEGG genes, often of other species, which seem to stand in for this genome's matching genes.

1. Retinol Dehydrogenase (rxn32074_c), EC 1.1.1.1, 1.1.1.105
   Retinol + NAD <=> Retinal + NADH + H+  (cytosol)
   Genes: myv:G155_19095 or bcr:BCAH187_A3528 or mit:OCO_05980 or bts:Btus_1061 or rpb:RPB_1148 or mir:OCQ_50400 or ade:Adeh_2306 or pact:CA264_20025 or lca:LSEI_2787 or dalk:DSCA_16220 or mir:OCQ_19730 or msm:MSMEG_6616 or gpo:GPOL_c28920 or toy:FO059_07865 or mpa:MAP_1613c or bll:BLJ_0603 or mia:OCU_26730 or rpy:Y013_06250

2. Retinol: Nadp+ Oxidoreductase (rxn33016_c), EC 1.1.1.-, 1.1.1.300
   NADP + Retinol <=> NADPH + H+ + Retinal  (cytosol)
   Genes: dpd:Deipe_0245 or est:DN752_01525

3. rxn11894 (rxn11894_c), EC 1.1.1.-
   9-cis-Retinol + NADP <=> 9-cis-Retinal + NADPH + H+  (cytosol)
   Genes: dpd:Deipe_0245 or est:DN752_01525

Genes: myv:G155_19095, bcr:BCAH187_A3528, mit:OCO_05980, bts:Btus_1061, rpb:RPB_1148, mir:OCQ_50400, ade:Adeh_2306, pact:CA264_20025, lca:LSEI_2787, dalk:DSCA_16220, mir:OCQ_19730, msm:MSMEG_6616, gpo:GPOL_c28920, toy:FO059_07865, mpa:MAP_1613c, bll:BLJ_0603, mia:OCU_26730, rpy:Y013_06250, dpd:Deipe_0245, est:DN752_01525